One subsystem of The Consensus Genome-Scale Metabolic Model of Yeast (hongzhonglu/digital_cell_course), a genome-scale metabolic model of Saccharomyces cerevisiae S288C: 29 reactions and 31 genes.

- ATP + L-alanine + tRNA(Ala) => Ala-tRNA(Ala) + AMP + diphosphate in the cytoplasm. alanyl-tRNA synthetase (EC 6.1.1.7), encoded by ALA1. PMID 7761427.
- ATP + L-asparagine + tRNA(Asn) => AMP + Asn-tRNA(Asn) + diphosphate in the cytoplasm. Asparaginyl-tRNA synthetase (EC 6.1.1.22), encoded by DED81. PMID 9605503.
- ATP + L-aspartate + tRNA(Asp) => AMP + Asp-tRNA(Asp) + diphosphate in the cytoplasm. Aspartyl-tRNA synthetase (EC 6.1.1.12), encoded by DPS1. PMID 3902099.
- ATP + L-aspartate + tRNA(Asp) => AMP + Asp-tRNA(Asp) + diphosphate in the mitochondrion. Aspartyl-tRNA synthetase (EC 6.1.1.12), encoded by MSD1. PMID 2668951.
- ATP + L-cysteine + tRNA(Cys) => AMP + Cys-tRNA(Cys) + diphosphate in the cytoplasm. cysteinyl-tRNA synthetase (EC 6.1.1.16), encoded by CRS1. PMID 9523015.
- ATP + L-glutamine + tRNA(Gln) => AMP + diphosphate + Gln-tRNA(Gln) in the cytoplasm. glutaminyl-tRNA synthetase (EC 6.1.1.18), encoded by GLN4. PMID 2991203.
- ATP + L-glutamate + tRNA(Glu) => AMP + diphosphate + Glu-tRNA(Glu) in the cytoplasm. glutamyl-tRNA synthetase (EC 6.1.1.17), encoded by GUS1.
- ATP + L-glycine + tRNA(Gly) => AMP + diphosphate + Gly-tRNA(Gly) in the cytoplasm. glycyl-tRNA synthetase (EC 6.1.1.14), encoded by GRS1 or GRS2. PMID 10874035.
- ATP + L-histidine + tRNA(His) => AMP + diphosphate + His-tRNA(His) in the cytoplasm. histidyl-tRNA synthetase (EC 6.1.1.21), encoded by HTS1. PMID 1459448.
- ATP + L-isoleucine + tRNA(Ile) => AMP + diphosphate + Ile-tRNA(Ile) in the cytoplasm. isoleucyl-tRNA synthetase (EC 6.1.1.5), encoded by ILS1. PMID 7619074.
- ATP + L-isoleucine + tRNA(Ile) => AMP + diphosphate + Ile-tRNA(Ile) in the mitochondrion. isoleucyl-tRNA synthetase (EC 6.1.1.5), encoded by ISM1. PMID 7607232.
- ATP + L-leucine + tRNA(Leu) => AMP + diphosphate + Leu-tRNA(Leu) in the cytoplasm. leucyl-tRNA synthetase (EC 6.1.1.4), encoded by CDC60. PMID 9742237.
- ATP + L-lysine + tRNA(Lys) => AMP + diphosphate + Lys-tRNA(Lys) in the cytoplasm. lysyl-tRNA synthetase (EC 6.1.1.6), encoded by KRS1. PMID 2903861.
- ATP + L-lysine + tRNA(Lys) => AMP + diphosphate + Lys-tRNA(Lys) in the mitochondrion. lysyl-tRNA synthetase (EC 6.1.1.6), encoded by MSK1. PMID 2016746.
- ATP + L-methionine + tRNA(Met) => AMP + diphosphate + Met-tRNA(Met) in the cytoplasm. methionyl-tRNA synthetase (EC 6.1.1.10), encoded by MES1. PMID 6304034.
- ATP + L-phenylalanine + tRNA(Phe) => AMP + diphosphate + Phe-tRNA(Phe) in the cytoplasm. phenylalanyl-tRNA synthetase (EC 6.1.1.20), encoded by FRS2 and FRS1. PMID 3049607.
- ATP + L-proline + tRNA(Pro) => AMP + diphosphate + Pro-tRNA(Pro) in the cytoplasm. prolyl-tRNA synthetase (EC 6.1.1.15), encoded by YHR020W. model.S(601,719) curated (PR #222)
- ATP + L-serine + tRNA(Ser) => AMP + diphosphate + Ser-tRNA(Ser) in the cytoplasm. seryl-tRNA synthetase (EC 6.1.1.11), encoded by SES1 or DIA4. PMID 3031581.
- ATP + L-threonine + tRNA(Thr) => AMP + diphosphate + Thr-tRNA(Thr) in the cytoplasm. threonyl-tRNA synthetase (EC 6.1.1.3), encoded by THS1. PMID 2995918.
- ATP + L-threonine + tRNA(Thr) => AMP + diphosphate + Thr-tRNA(Thr) in the mitochondrion. threonyl-tRNA synthetase (EC 6.1.1.3), encoded by MST1. PMID 2999113.
- ATP + L-tryptophan + tRNA(Trp) => AMP + diphosphate + Trp-tRNA(Trp) in the cytoplasm. tryptophanyl-tRNA synthetase (EC 6.1.1.2), encoded by WRS1. PMID 9046085.
- ATP + L-tryptophan + tRNA(Trp) => AMP + diphosphate + Trp-tRNA(Trp) in the mitochondrion. tryptophanyl-tRNA synthetase (EC 6.1.1.2), encoded by MSW1. PMID 2999114.
- ATP + L-tyrosine + tRNA(Tyr) => AMP + diphosphate + Tyr-tRNA(Tyr) in the cytoplasm. tyrosyl-tRNA synthetase (EC 6.1.1.1), encoded by TYS1. PMID 8509419.
- ATP + L-tyrosine + tRNA(Tyr) => AMP + diphosphate + Tyr-tRNA(Tyr) in the mitochondrion. tyrosyl-tRNA synthetase (EC 6.1.1.1), encoded by MSY1. PMID 3315228.
- ATP + L-valine + tRNA(Val) => AMP + diphosphate + Val-tRNA(Val) in the cytoplasm. valyl-tRNA synthetase (EC 6.1.1.9), encoded by VAS1. PMID 3294828.
- ATP + L-valine + tRNA(Val) => AMP + diphosphate + Val-tRNA(Val) in the mitochondrion. valyl-tRNA synthetase (EC 6.1.1.9), encoded by VAS1. PMID 3294828.
- ATP + H2O + L-glutamyl-tRNA(Gln) + L-glutamine => ADP + H+ + L-glutamate + phosphate + Gln-tRNA(Gln) in the mitochondrion. Glutamyl-tRNA(Gln) amidotransferase subunit B, mitochondrial (Glu-AdT subunit B) (EC 6.3.5.-) (Cytochrome c oxidase assembly factor PET112), encoded by PET112. added after new annotation (PR #142) | model.S(606,3523) curated (PR #222)
- ATP + L-arginine + tRNA(Arg) => AMP + Arg-tRNA(Arg) + diphosphate in the cytoplasm. arginyl-tRNA synthetase (EC 6.1.1.19), encoded by YDR341C.
- Arg-tRNA(Arg) + generic protein <=> H+ + tRNA(Arg) + L-Arginyl-protein in the cytoplasm. L-arginyl-tRNA(Arg):protein arginyltransferase (EC 2.3.2.8), encoded by ATE1. added after new annotation (PR #142)

Subsystem: tRNA metabolism